Butanoate metabolism in Acinetobacter baumannii strain 470.1405
Subsystem of iCN718 strain model 470.1405, a genome-scale metabolic model of Acinetobacter baumannii strain 470.1405. It holds 15 reactions and 42 genes.

- Butanal C4H8O + H+ + NADH ⇌ 1-Butanol + NAD+ in the cytosol. Butanol synthase (EC 1.1.1, 1.1.1.-), encoded by ABAYE0043 or ABAYE0109 or ABAYE0479 or ABAYE1356 or ABAYE2589 or ABAYE2607 or ABAYE2613 or ABAYE2618 or ABAYE2845 or ABAYE3187 or ABAYE3378.
- 4-Aminobutanal + H2O + NAD+ → 4-Aminobutanoate + 2 H+ + NADH in the cytosol. Aminobutyraldehyde dehydrogenase (EC 1.2.1.-, 1.2.1.19, 1.2.1.3), encoded by ABAYE1028 or ABAYE1460 or ABAYE2333 or ABAYE2837.
- 4-Aminobutanoate + 2-Oxoglutarate ⇌ L-Glutamate + Succinic semialdehyde in the cytosol. 4-aminobutyrate transaminase (EC 2.6.1.19), encoded by ABAYE0209.
- H2O + NAD+ + Succinic semialdehyde → 2 H+ + NADH + Succinate in the cytosol. Succinate-semialdehyde dehydrogenase (NAD) (EC 1.2.1.16, 1.2.1.24), encoded by gabD or gabD or gabD.
- Acetoacetate + Succinyl-CoA ⇌ Acetoacetyl-CoA + Succinate in the cytosol. 3-oxoacid CoA-transferase (Succinyl-CoA: acetoacetate) (EC 2.8.3.5), encoded by ABAYE1913 and ABAYE1914.
- Acetoacetyl-CoA + H+ + NADH ⇌ (S)-3-Hydroxybutanoyl-CoA + NAD+ in the cytosol. 3-hydroxyacyl-CoA dehydrogenase (acetoacetyl-CoA) (EC 1.1.1.35), encoded by ABAYE1411 or ABAYE2460 or ABAYE3470.
- Acetoacetyl-CoA + H+ + NADPH ⇌ (S)-3-Hydroxybutanoyl-CoA + NADP+ in the cytosol. 3-Hydroxybutanoyl-CoA:NADP+ oxidoreductase (EC 1.1.1.157, 1.1.1.35), encoded by ABAYE2306 or ABAYE2368.
- (S)-3-Hydroxybutanoyl-CoA ⇌ (R)-3-Hydroxybutyryl-CoA in the cytosol. 3 hydroxyacyl CoA dehydratase  3 hydroxybutanoyl CoA, encoded by ABAYE0628 or ABAYE3470.
- H2O + NADP+ + Succinic semialdehyde → 2 H+ + NADPH + Succinate in the cytosol. Succinate-semialdehyde dehydrogenase (NADP) (EC 1.2.1.16, 1.2.1.79), encoded by gabD or gabD or gabD.
- (R)-3-Hydroxybutanoate + NAD+ ⇌ Acetoacetate + H+ + NADH in the cytosol. 3-HYDROXYBUTYRATE-DEHYDROGENASE-RXN (EC 1.1.1.30), encoded by ABAYE1909.
- R R 2 3 Butanediol C4H10O2 + NAD+ ⇌ R Acetoin C4H8O2 + H+ + NADH in the cytosol. R R  butanediol dehydrogenase (EC 1.1.1.4), encoded by ABAYE1943.
- R Acetoin C4H8O2 + NAD+ → Diacetyl C4H6O2 + H+ + NADH in the cytosol. Acetoin dehydrogenase (EC 1.1.1.303), encoded by ABAYE1944.
- R Acetoin C4H8O2 + NADP+ → Diacetyl C4H6O2 + H+ + NADPH in the cytosol. Acetoin dehydrogenase, encoded by ABAYE1944.
- D-Malate + NAD+ → CO2 + NADH + Pyruvate in the cytosol. Malate decarboxylating oxidoreductase (decarboxylating) (EC 1.1.1.83), encoded by ABAYE2964.
- Hydroxymethylglutaryl CoA C27H39N7O20P3S → Acetoacetate + Acetyl-CoA + H+ in the cytosol. HMGL_2, encoded by ABAYE0482 or ABAYE0915 or ABAYE2065 or ABAYE2290 or ABAYE2304 or ABAYE2311 or ABAYE2369 or ABAYE2370 or ABAYE2628 or ABAYE2852 or ABAYE3186 or ABAYE3470 or ABAYE3763 or ABAYE3764.